BO (cumbof/muODE): gallate degradation III (anaerobic)
Organism: an organism or community that the file does not name
4 reactions and 4 genes.

1. acetyl-CoA:phosphate acetyltransferase (rxn00173_c0), EC 2.3.1.8
   Phosphate + Acetyl-CoA <=> CoA + Acetylphosphate  (cytosol)
   Genes: CP012938_1_3726
   KEGG R00230; MetaNetX MNXR103319

2. ATP:acetate phosphotransferase (rxn00225_c0), EC 2.7.2.1
   ATP + Acetate <=> ADP + Acetylphosphate  (cytosol)
   Genes: CP012938_1_3727 or CP012938_1_920
   KEGG R00315; MetaNetX MNXR95269

3. ATP:propanoate phosphotransferase (rxn00985_c0), EC 2.7.2.15, 2.7.2.1
   ATP + Propionate <=> ADP + Propionyl phosphate  (cytosol)
   Genes: CP012938_1_3727 or CP012938_1_920
   KEGG R01353; MetaNetX MNXR106946

4. Butyryl-CoA dehydrogenase (Etf complex) (rxn90001_c0), EC 1.3.1.109
   2 NADH + 2 Oxidizedferredoxin + Crotonyl-CoA => 2 NAD + Butyryl-CoA + 2 Reducedferredoxin  (cytosol)
   Genes: CP012938_1_1829